Cardiolipin Biosynthesis CL(i-14:0/i-18:0/21:0/i-24:0) (SMP0523506)

Organism: Mus musculus
Category: Metabolite Pathway / Metabolic

Summary:
Cardiolipin (CL) is an important component of the inner mitochondrial membrane where it constitutes about 20% of the total lipid composition. It is essential for the optimal function of numerous enzymes that are involved in mitochondrial energy metabolism (Wikipedia). Cardiolipin biosynthesis occurs mainly in the mitochondria, but there also exists an alternative synthesis route for CDP-diacylglycerol that takes place in the endoplasmic reticulum. This second route may supplement this pathway. All membrane-localized enzymes are coloured dark green in the image. First, dihydroxyacetone phosphate (or glycerone phosphate) from glycolysis is used by the cytosolic enzyme glycerol-3-phosphate dehydrogenase [NAD(+)] to synthesize sn-glycerol 3-phosphate. Second, the mitochondrial outer membrane enzyme glycerol-3-phosphate acyltransferase esterifies an acyl-group to the sn-1 position of sn-glycerol 3-phosphate to form 1-acyl-sn-glycerol 3-phosphate (lysophosphatidic acid or LPA). Third, the enzyme 1-acyl-sn-glycerol-3-phosphate acyltransferase converts LPA into phosphatidic acid (PA or 1,2-diacyl-sn-glycerol 3-phosphate) by esterifying an acyl-group to the sn-2 position of the glycerol backbone. PA is then transferred to the inner mitochondrial membrane to continue cardiolipin synthesis. Fourth, magnesium-dependent phosphatidate cytidylyltransferase catalyzes the conversion of PA into CDP-diacylglycerol. Fifth, CDP-diacylglycerol--glycerol-3-phosphate 3-phosphatidyltransferase synthesizes phosphatidylglycerophosphate (PGP). Sixth, phosphatidylglycerophosphatase and protein-tyrosine phosphatase dephosphorylates PGP to form phosphatidylglycerol (PG). Last, cardiolipin synthase catalyzes the synthesis of cardiolipin by transferring a phosphatidyl group from a second CDP-diacylglycerol to PG. It requires a divalent metal cation cofactor.

References:
PMID 3027100, PMID 3755721, PMID 3015943, PMID 1721057, PMID 16682971, PMID 16141072